One subsystem of YL44 (AGStecher/OMM12-Resource), a genome-scale metabolic model of Akkermansia muciniphila: 28 reactions and 6 genes.

reaction | equation | compartment | EC | gene rule | PMID
6-Carboxyhexanoyl-CoA:L-alanine C-carboxyhexanoyltransferase (decarboxylating) | H+ + L-Alanine + Pimeloyl-CoA => CO2 + CoA + 8-Amino-7-oxononanoate | cytosol | 2.3.1.47 | QQR32242_1 or QQR33483_1 | -
Dodecanoyl-[acyl-carrier protein]:malonyl-CoA C-acyltransferase(decarboxylating, oxoacyl- and enoyl-reducing) | H+ + NADH + (2E)-Dodecenoyl-[acp] => NAD + Dodecanoyl-ACP | cytosol | 2.3.1.86 | QQR33138_1 or QQR33716_1 or QQR34370_1 | -
(3R)-3-Hydroxybutanoyl-[acyl-carrier-protein] hydro-lyase | (R)-3-Hydroxybutanoyl-[acyl-carrier protein] => H2O + But-2-enoyl-[acyl-carrier protein] | cytosol | 4.2.1.59, 4.2.1.58, 4.2.1.60, 4.2.1.61 | QQR33999_1 | -
Butyryl-[acyl-carrier protein]:malonyl-CoA C-acyltransferase(decarboxylating, oxoacyl- and enoyl-reducing) | H+ + NADH + But-2-enoyl-[acyl-carrier protein] => NAD + Butyryl-ACP | cytosol | 2.3.1.86 | QQR33138_1 or QQR33716_1 or QQR34370_1 | -
3-hydroxyacyl-[acyl-carrier-protein] dehydratase (n-C4:0) | (R)-3-Hydroxyacyl-[acyl-carrier protein] <=> H2O + But-2-enoyl-[acyl-carrier protein] | cytosol | 4.2.1.59, 4.2.1.58, 4.2.1.60, 4.2.1.61 | QQR33999_1 | -
(3R)-3-Hydroxybutanoyl-[acyl-carrier-protein] hydro-lyase | D-3-Hydroxyhexanoyl-[acp] <=> H2O + (2E)-Hexenoyl-[acp] | cytosol | 4.2.1.59, 4.2.1.58, 4.2.1.60, 4.2.1.61 | QQR33138_1 or QQR33999_1 or QQR34370_1 | -
Hexanoyl-[acyl-carrier protein]:malonyl-CoA C-acyltransferase(decarboxylating, oxoacyl- and enoyl-reducing) | H+ + NADH + (2E)-Hexenoyl-[acp] => NAD + Hexanoyl-ACP | cytosol | 2.3.1.86 | QQR33138_1 or QQR33716_1 or QQR34370_1 | -
(3R)-3-Hydroxypalmitoyl-[acyl-carrier-protein] hydro-lyase | R-3-hydroxypalmitoyl-acyl-carrierprotein- <=> H2O + (2E)-Hexadecenoyl-[acp] | cytosol | 4.2.1.59, 4.2.1.58, 4.2.1.60, 4.2.1.61 | QQR33138_1 or QQR33999_1 or QQR34370_1 | -
Hexadecanoyl-[acyl-carrier protein]:malonyl-CoA C-acyltransferase(decarboxylating, oxoacyl- and enoyl-reducing) | H+ + NADH + (2E)-Hexadecenoyl-[acp] => NAD + hexadecanoyl-acp | cytosol | 2.3.1.86 | QQR33138_1 or QQR33716_1 or QQR34370_1 | -
trans hexadecenoyl-[acp] reductase | H+ + NADH + (2E)-Hexadecenoyl-[acp] => NAD + Palmitoyl-ACP | cytosol | 1.3.1.9 | QQR33716_1 | -
(3R)-3-Hydroxybutanoyl-[acyl-carrier-protein] hydro-lyase | (R)-3-Hydroxydecanoyl-[acyl-carrier protein] <=> H2O + (2E)-Decenoyl-[acp] | cytosol | 4.2.1.59, 4.2.1.58, 4.2.1.60, 4.2.1.61 | QQR33138_1 or QQR33999_1 or QQR34370_1 | -
Decanoyl-[acyl-carrier protein]:malonyl-CoA C-acyltransferase(decarboxylating, oxoacyl- and enoyl-reducing) | H+ + NADH + (2E)-Decenoyl-[acp] => NAD + Decanoyl-ACP | cytosol | 2.3.1.86 | QQR33138_1 or QQR33716_1 or QQR34370_1 | -
(3R)-3-Hydroxybutanoyl-[acyl-carrier-protein] hydro-lyase | (R)-3-Hydroxyoctanoyl-[acyl-carrier protein] => H2O + (2E)-Octenoyl-[acp] | cytosol | 4.2.1.59, 4.2.1.58, 4.2.1.60, 4.2.1.61 | QQR33138_1 or QQR33999_1 or QQR34370_1 | -
Octanoyl-[acyl-carrier protein]:malonyl-CoA C-acyltransferase(decarboxylating, oxoacyl- and enoyl-reducing) | H+ + NADH + (2E)-Octenoyl-[acp] => NAD + Octanoyl-ACP | cytosol | 2.3.1.86 | QQR33138_1 or QQR33716_1 or QQR34370_1 | -
(3R)-3-Hydroxypalmitoyl-[acyl-carrier-protein] hydro-lyase | HMA <=> H2O + (2E)-Tetradecenoyl-[acp] | cytosol | 4.2.1.59, 4.2.1.58, 4.2.1.60, 4.2.1.61 | QQR33138_1 or QQR33999_1 or QQR34370_1 | -
Tetradecanoyl-[acyl-carrier protein]:malonyl-CoA C-acyltransferase(decarboxylating, oxoacyl- and enoyl-reducing) | H+ + NADH + (2E)-Tetradecenoyl-[acp] => NAD + Myristoyl-ACP | cytosol | 2.3.1.86 | QQR33138_1 or QQR33716_1 or QQR34370_1 | -
acyl-[acyl-carrier-protein]:NAD+ oxidoreductase | H+ + NADH + trans-2,3-Dehydroacyl-[acyl-carrier protein] => NAD + Acyl-[acyl-carrier protein] | cytosol | 1.3.1.9 | QQR33716_1 | -
(3R)-3-Hydroxypalmitoyl-[acyl-carrier protein] hydro-lyase | R-3-hydroxypalmitoyl-acyl-carrierprotein- <=> H2O + 2-Hexadecenoyl-[acyl-carrier protein] | cytosol | 4.2.1.59, 4.2.1.58, 4.2.1.60, 4.2.1.61 | QQR33999_1 | -
rxn07579 | H+ + NADH + (2E)-Octadecenoyl-[acp] => NAD + Stearoyl-[acyl-carrier protein] | cytosol | 1.3.1.9 | QQR33716_1 | -
3-hydroxyacyl-[acyl-carrier-protein] dehydratase (n-C12:1) | (R)-3-hydroxy-cis-dodec-5-enoyl-[acyl-carrier protein] => H2O + trans-3-cis-5-dodecenoyl-[acyl-carrier protein] | cytosol | 4.2.1.59, 4.2.1.58, 4.2.1.60, 4.2.1.61 | QQR33999_1 | -
enoyl-[acyl-carrier-protein] reductase (NADH) (n-C12:1) | H+ + NADH + trans-3-cis-5-dodecenoyl-[acyl-carrier protein] <=> NAD + cis-dodec-5-enoyl-[acyl-carrier protein] | cytosol | 1.3.1.9 | QQR33716_1 | -
3-hydroxyacyl-[acyl-carrier-protein] dehydratase (n-C14:1) | (R)-3-hydroxy-cis-myristol-7-eoyl-[acyl-carrier protein] => H2O + trans-3-cis-7-myristoleoyl-[acyl-carrier protein] | cytosol | 4.2.1.59, 4.2.1.58, 4.2.1.60, 4.2.1.61 | QQR33999_1 | -
enoyl-[acyl-carrier-protein] reductase (NADH) (n-C14:1) | H+ + NADH + trans-3-cis-7-myristoleoyl-[acyl-carrier protein] <=> NAD + Tetradecenoyl-ACP | cytosol | 1.3.1.9 | QQR33716_1 | -
3-hydroxyacyl-[acyl-carrier-protein] dehydratase (n-C16:1) | (R)-3-hydroxy-cis-palm-9-eoyl-[acyl-carrier protein] => H2O + trans-3-cis-9-palmitoleoyl-[acyl-carrier protein] | cytosol | 4.2.1.59, 4.2.1.58, 4.2.1.60, 4.2.1.61 | QQR33999_1 | -
enoyl-[acyl-carrier-protein] reductase (NADH) (n-C16:1) | H+ + NADH + trans-3-cis-9-palmitoleoyl-[acyl-carrier protein] <=> NAD + Hexadecenoyl-ACP | cytosol | 1.3.1.9 | QQR33716_1 | -
3-hydroxyacyl-[acyl-carrier-protein] dehydratase (n-C18:0) | R-3-Hydroxyoctadecanoyl-acyl-carrierprotein- => H2O + trans-octadec-2-enoyl-[acyl-carrier protein] | cytosol | 4.2.1.59, 4.2.1.58, 4.2.1.60, 4.2.1.61 | QQR33999_1 | -
3-hydroxyacyl-[acyl-carrier-protein] dehydratase (n-C18:1) | (R)-3-hydroxy-cis-vacc-11-enoyl-[acyl-carrier protein] => H2O + trans-3-cis-11-vacceoyl-[acyl-carrier protein] | cytosol | 4.2.1.59, 4.2.1.58, 4.2.1.60, 4.2.1.61 | QQR33999_1 | -
enoyl-[acyl-carrier-protein] reductase (NADH) (n-C18:1) | H+ + NADH + trans-3-cis-11-vacceoyl-[acyl-carrier protein] <=> NAD + Octadecenoyl-ACP | cytosol | 1.3.1.9 | QQR33716_1 | -

Genes: QQR32242_1, QQR33483_1, QQR33138_1, QQR33716_1, QQR34370_1, QQR33999_1

Subsystem: 8-amino-7-oxononanoate biosynthesis IV